AGORA2 Moraxella catarrhalis 103P14B1: Lysine metabolism
Organism: Moraxella catarrhalis 103P14B1
13 reactions and 15 genes.
Reactions are grouped by the subsystem they have in other AGORA2 strains.

1. Lysine biosynthesis AAA pathway 2/AcetylCoA to Lysine
   N2-Acetyl-L-aminoadipyl-delta-phosphate + NADPH => N2-Acetyl-L-aminoadipate semialdehyde + NADP+ + phosphate  (cytoplasm)
   Genes: asd [WP_003657455.1] or E9K_RS03465

2. N2-(D-1-carboxylethyl)-L-lysine:NADP+ oxidoreductase (L-lysine-forming)
   H2O + Lysopine + NADP+ <=> H+ + L-lysine + NADPH + Pyruvate  (cytoplasm)
   Genes: proC [WP_003658648.1] or E9K_RS01540

3. Lysine 2,3-aminomutase (EC 5.4.3.2)
   L-lysine <=> (3S)-3,6-Diaminohexanoate  (cytoplasm)
   Genes: E9K_RS00965

4. Lysine racemase
   L-lysine <=> D-lysine  (cytoplasm)
   Genes: E9K_RS02100

5. 4-hydroxy-tetrahydrodipicolinate synthase
   L-Aspartate 4-semialdehyde + Pyruvate <=> 4-hydroxy-tetrahydrodipicolinate + H2O + H+  (cytoplasm)
   Genes: 857579.3.648.peg

6. 4-hydroxy-tetrahydrodipicolinate reductase
   4-hydroxy-tetrahydrodipicolinate + H+ + NADH <=> H2O + NAD+ + 2,3,4,5-Tetrahydrodipicolinate  (cytoplasm)
   Genes: 857579.3.1591.peg

7. tetrahydrodipicolinate succinylase, EC 2.3.1.117
   H2O + Succinyl-CoA + 2,3,4,5-Tetrahydrodipicolinate => CoA + N-Succinyl-2-L-amino-6-oxoheptanedioate  (cytoplasm)
   Genes: 857579.3.1493.peg

8. N-acetyl-L,L-diaminopimelate deacetylase, EC 3.5.1.47
   H2O + N6-Acetyl-LL-2,6-diaminoheptanedioate <=> LL-2,6-Diaminoheptanedioate + Acetate  (cytoplasm)
   Genes: 857579.3.1168_17.peg

9. diaminopimelate decarboxylase, EC 4.1.1.20
   meso-2,6-Diaminoheptanedioate + H+ => CO2 + L-lysine  (cytoplasm)
   Genes: E9K_RS05210 or lysA [WP_003657739.1]

10. HMR 6975, EC 2.1.1.43
   S-Adenosyl-L-methionine + Peptidyl-L-lysine => Protein N6-Methyl-L-Lysine + S-Adenosyl-L-homocysteine  (cytoplasm)
   Genes: E9K_RS03210

11. S-Adenosyl-L-Methionine:Cytochrome-C-L-Lysine N6-Methyltransferase, EC 2.1.1.43
   Protein N6-Methyl-L-Lysine + S-Adenosyl-L-methionine => Protein N6,N6-dimethyl-L-lysine + S-Adenosyl-L-homocysteine  (cytoplasm)
   Genes: E9K_RS03210

12. N6-(L-1,3-Dicarboxypropyl)-L-lysine:NAD+ oxidoreductase
   H2O + NAD+ + L-saccharopinate(1-) <=> L-allysine + L-glutamate + H+ + NADH  (cytoplasm)
   Genes: WP_003658228.1

13. succinyl-diaminopimelate desuccinylase, EC 3.5.1.18
   H2O + N-Succinyl-LL-2,6-diaminoheptanedioate => LL-2,6-Diaminoheptanedioate + Succinate  (cytoplasm)
   Genes: 857579.3.305.peg